AGORA2 Salmonella enterica subsp enterica serovar Enteritidis str CDC 2010K 1811: Pyrimidine catabolism
Organism: Salmonella enterica subsp enterica serovar Enteritidis str CDC 2010K 1811
12 reactions and 8 genes.

1. Cytosine Deaminase, EC 3.5.4.1
   cytosine + H2O + H+ => Ammonium + uracil  (cytosol)
   Genes: SEEE1811_RS40545
   Rhea 20608; KEGG R00974; MetaNetX MNXR96927

2. Pyrimidine-Nucleoside Phosphorylase (Uracil), EC 2.4.2.2, 2.4.2.3
   phosphate + Uridine <=> alpha-D-Ribose 1-phosphate + uracil  (cytosol)
   Genes: SEEE1811_RS25490
   Rhea 24391; KEGG R01876; MetaNetX MNXR103377

3. DUTP Diphosphatase, EC 3.6.1.-, 3.6.1.23, 3.6.1.9
   dUTP + H2O => dUMP + H+ + Diphosphate  (cytosol)
   Genes: SEEE1811_RS25050
   Rhea 10251; KEGG R02100; MetaNetX MNXR97822

4. 5-Nucleotidase (dUMP), EC 3.1.3.5, 3.1.3.89
   dUMP + H2O => Deoxyuridine + phosphate  (cytosol)
   Genes: (SEEE1811_RS27115 or SEEE1811_RS43195) or SEEE1811_RS33290
   Rhea 29358; KEGG R02102; MetaNetX MNXR102028

5. 5-Methylcytosine aminohydrolase, EC 3.5.4.1
   5-Methylcytosine + H2O + H+ => Ammonium + Thymine  (cytosol)
   Genes: SEEE1811_RS40545
   MetaNetX MNXR83288

6. Thymidine Phosphorylase, EC 2.4.2.2, 2.4.2.4
   phosphate + Thymidine <=> 2-Deoxy-D-ribose 1-phosphate + Thymine  (cytosol)
   Genes: SEEE1811_RS27415
   KEGG R01570; MetaNetX MNXR104887

7. 5-Nucleotidase (UMP), EC 3.1.3.5
   H2O + UMP => phosphate + Uridine  (cytosol)
   Genes: SEEE1811_RS43195 or SEEE1811_RS27115
   Rhea 29362; KEGG R00963; MetaNetX MNXR102032

8. 5-Nucleotidase (dCMP), EC 3.1.3.5, 3.1.3.89
   dCMP + H2O => Deoxycytidine + phosphate  (cytosol)
   Genes: SEEE1811_RS27115 or SEEE1811_RS43195
   Rhea 29366; KEGG R01664; MetaNetX MNXR102033

9. Deoxycytidine Deaminase, EC 3.5.4.5
   Deoxycytidine + H2O + H+ => Deoxyuridine + Ammonium  (cytosol)
   Genes: SEEE1811_RS40210
   Rhea 13436; KEGG R02485; MetaNetX MNXR97207

10. 5-Nucleotidase (CMP), EC 3.1.3.5, 3.1.3.91
   CMP + H2O => Cytidine + phosphate  (cytosol)
   Genes: SEEE1811_RS43195 or SEEE1811_RS27115
   Rhea 29370; KEGG R00511; MetaNetX MNXR102034

11. Cytidine Deaminase, EC 3.5.4.5
   Cytidine + H2O + H+ => Ammonium + Uridine  (cytosol)
   Genes: SEEE1811_RS40210
   Rhea 16072; KEGG R01878; MetaNetX MNXR97039

12. 5-Nucleotidase (dTMP), EC 3.1.3.35, 3.1.3.5, 3.1.3.89
   dTMP + H2O => phosphate + Thymidine  (cytosol)
   Genes: SEEE1811_RS27115 or SEEE1811_RS43195
   Rhea 11083; KEGG R01569; MetaNetX MNXR102035